AGORA2 Escherichia coli KTE19: Pyrimidine catabolism
Organism: Escherichia coli KTE19
16 reactions and 21 genes.

- 2-Deoxy-5-hydroxymethylcytidine-5-diphosphate + ATP ⇌ 2-Deoxy-5-hydroxymethylcytidine-5-triphosphate + ADP in the cytosol. ATP:2-deoxy-5-hydroxymethylcytidine-5-diphosphate phosphotransferase, encoded by WP_000963841.1.
- cytosine + H2O + H+ → Ammonium + uracil in the cytosol. Cytosine Deaminase (EC 3.5.4.1), encoded by WE5_RS01500 or WP_001375003.1.
- phosphate + Uridine ⇌ alpha-D-Ribose 1-phosphate + uracil in the cytosol. Pyrimidine-Nucleoside Phosphorylase (Uracil) (EC 2.4.2.2, 2.4.2.3), encoded by WP_000045178.1 or WE5_RS06245.
- dCTP + 2 H2O → dUMP + Ammonium + Diphosphate in the cytosol. dCTP aminohydrolase (dUMP-forming), encoded by WP_000553553.1 or WE5_RS14670.
- dUMP + H2O → Deoxyuridine + phosphate in the cytosol. 5-Nucleotidase (dUMP) (EC 3.1.3.5, 3.1.3.89), encoded by (WE5_RS00895 or WE5_RS05695 or WE5_RS05690 or WE5_RS05680) or WE5_RS11755.
- 5,6-dihydrouracil + H2O → N-carbamoyl-beta-alaninate + H+ in the cytosol. Dihydropyrimidinase (5, 6-Dihydrouracil) (EC 3.5.2.2), encoded by WE5_RS04505.
- 5,6-dihydrothymine + H2O → 3-Ureidoisobutyrate + H+ in the cytosol. Dihydropyrimidinase (Dihydrothymine) (EC 3.5.2.2), encoded by WE5_RS04505.
- dUTP + H2O → dUMP + H+ + Diphosphate in the cytosol. DUTP Diphosphatase (EC 3.6.1.-, 3.6.1.23, 3.6.1.9), encoded by (WP_000976070.1 or WE5_RS07265) or (WE5_RS10100 or WP_001305111.1 or WP_000892317.1).
- 5-Methylcytosine + H2O + H+ → Ammonium + Thymine in the cytosol. 5-Methylcytosine aminohydrolase (EC 3.5.4.1), encoded by WP_001375003.1 or WE5_RS01500.
- phosphate + Thymidine ⇌ 2-Deoxy-D-ribose 1-phosphate + Thymine in the cytosol. Thymidine Phosphorylase (EC 2.4.2.2, 2.4.2.4), encoded by WE5_RS03455 or WP_000477811.1.
- H2O + UMP → phosphate + Uridine in the cytosol. 5-Nucleotidase (UMP) (EC 3.1.3.5), encoded by WE5_RS05690 or WE5_RS05680 or WE5_RS00895 or WE5_RS05695.
- dCMP + H2O → Deoxycytidine + phosphate in the cytosol. 5-Nucleotidase (dCMP) (EC 3.1.3.5, 3.1.3.89), encoded by WE5_RS05690 or WE5_RS05680 or WE5_RS00895 or WE5_RS05695.
- Deoxycytidine + H2O + H+ → Deoxyuridine + Ammonium in the cytosol. Deoxycytidine Deaminase (EC 3.5.4.5), encoded by (WE5_RS14670 or WP_000553553.1) or WE5_RS00650.
- CMP + H2O → Cytidine + phosphate in the cytosol. 5-Nucleotidase (CMP) (EC 3.1.3.5, 3.1.3.91), encoded by WE5_RS05680 or WE5_RS05690 or WE5_RS05695 or WE5_RS00895.
- Cytidine + H2O + H+ → Ammonium + Uridine in the cytosol. Cytidine Deaminase (EC 3.5.4.5), encoded by (WE5_RS14670 or WP_000553553.1) or WE5_RS00650.
- dTMP + H2O → phosphate + Thymidine in the cytosol. 5-Nucleotidase (dTMP) (EC 3.1.3.35, 3.1.3.5, 3.1.3.89), encoded by WE5_RS05695 or WE5_RS00895 or WE5_RS05680 or WE5_RS05690.

Genes: WP_000963841.1, WE5_RS01500, WP_001375003.1, WE5_RS14670, WP_000553553.1, WE5_RS00650, WE5_RS04505, WP_000976070.1, WE5_RS07265, WE5_RS10100, WP_001305111.1, WP_000892317.1, WE5_RS00895, WE5_RS05695, WE5_RS05690, WE5_RS05680, WE5_RS11755, WP_000045178.1, WE5_RS06245, WE5_RS03455, WP_000477811.1